1174_or_mb1_mdr_rdr_dp_mb2_lib_bz_fix (JorgeAEP/JorgeEspejel_MasterThesis): Transport, Inner Membrane (part 1 of 2)
Organism: an organism or community that the file does not name
239 reactions and 169 genes.
The model file names no subsystems; reactions are grouped by the subsystem or pathway that their identifiers have in BiGG, VMH, KEGG or MetaCyc, so a group may be only a fragment of its pathway.

1. 1,2 diacylglycerol transport via flipping (periplasm to cytoplasm, n-C12:0) (12DGR120tipp)
   1,2-Diacyl-sn-glycerol (didodecanoyl, n-C12:0) [periplasm] => 1,2-Diacyl-sn-glycerol (didodecanoyl, n-C12:0) [cytosol]
   MetaNetX MNXR94675

2. 1,2 diacylglycerol transport via flipping (periplasm to cytoplasm, n-C14:0) (12DGR140tipp)
   1,2-Diacyl-sn-glycerol (ditetradecanoyl, n-C14:0) [periplasm] => 1,2-Diacyl-sn-glycerol (ditetradecanoyl, n-C14:0) [cytosol]
   MetaNetX MNXR94676

3. 1,2 diacylglycerol transport via flipping (periplasm to cytoplasm, n-C14:1) (12DGR141tipp)
   1,2-Diacyl-sn-glycerol (ditetradec-7-enoyl, n-C14:1) [periplasm] => 1,2-Diacyl-sn-glycerol (ditetradec-7-enoyl, n-C14:1) [cytosol]
   MetaNetX MNXR94677

4. 1,2 diacylglycerol transport via flipping (periplasm to cytoplasm, n-C16:1) (12DGR161tipp)
   1,2-Diacyl-sn-glycerol (dihexadec-9-enoyl, n-C16:1) [periplasm] => 1,2-Diacyl-sn-glycerol (dihexadec-9-enoyl, n-C16:1) [cytosol]
   MetaNetX MNXR94679

5. 1,2 diacylglycerol transport via flipping (periplasm to cytoplasm, n-C18:0) (12DGR180tipp)
   1,2-Diacyl-sn-glycerol (dioctadecanoyl, n-C18:0) [periplasm] => 1,2-Diacyl-sn-glycerol (dioctadecanoyl, n-C18:0) [cytosol]
   MetaNetX MNXR94680

6. 2 5 diketo D gluconate transport via proton symport  reversible  periplasm (25DKGLCNt2rpp)
   2,5-diketo-D-gluconate [periplasm] + H+ [periplasm] => 2,5-diketo-D-gluconate [cytosol] + H+ [cytosol]

7. 2-Acyl-sn-glycero-3-phosphatidate (n-C16:0) transporter via facilitated diffusion (periplasm) (2AGPA160tipp)
   2-hexadecanoyl-sn-glycerol 3-phosphate [periplasm] => 2-hexadecanoyl-sn-glycerol 3-phosphate [cytosol]
   Genes: CMLODL_05498
   MetaNetX MNXR94746

8. 2-Acyl-sn-glycero-3-phosphatidate (n-C18:1) transporter via facilitated diffusion (periplasm) (2AGPA181tipp)
   2-octadec-11-enoyl-sn-glycerol 3-phosphate [periplasm] => 2-octadec-11-enoyl-sn-glycerol 3-phosphate [cytosol]
   Genes: CMLODL_05498
   MetaNetX MNXR94749

9. 2-Acyl-sn-glycero-3-phosphoethanolamine (n-C12:0) transporter via facilitated diffusion (periplasm) (2AGPE120tipp)
   2-Acyl-sn-glycero-3-phosphoethanolamine (n-C12:0) [periplasm] => 2-Acyl-sn-glycero-3-phosphoethanolamine (n-C12:0) [cytosol]
   Genes: CMLODL_05498
   MetaNetX MNXR94750

10. 2-Acyl-sn-glycero-3-phosphoethanolamine (n-C14:0) transporter via facilitated diffusion (periplasm) (2AGPE140tipp)
   2-Acyl-sn-glycero-3-phosphoethanolamine (n-C14:0) [periplasm] => 2-Acyl-sn-glycero-3-phosphoethanolamine (n-C14:0) [cytosol]
   Genes: CMLODL_05498
   MetaNetX MNXR94751

11. 2-Acyl-sn-glycero-3-phosphoethanolamine (n-C14:1) transporter via facilitated diffusion (periplasm) (2AGPE141tipp)
   2-Acyl-sn-glycero-3-phosphoethanolamine (n-C14:1) [periplasm] => 2-Acyl-sn-glycero-3-phosphoethanolamine (n-C14:1) [cytosol]
   Genes: CMLODL_05498
   MetaNetX MNXR94752

12. 2-Acyl-sn-glycero-3-phosphoethanolamine (n-C16:0) transporter via facilitated diffusion (periplasm) (2AGPE160tipp)
   2-Acyl-sn-glycero-3-phosphoethanolamine (n-C16:0) [periplasm] => 2-Acyl-sn-glycero-3-phosphoethanolamine (n-C16:0) [cytosol]
   Genes: CMLODL_04773 or CMLODL_05498
   MetaNetX MNXR94753

13. 2-Acyl-sn-glycero-3-phosphoethanolamine (n-C16:1) transporter via facilitated diffusion (periplasm) (2AGPE161tipp)
   2-Acyl-sn-glycero-3-phosphoethanolamine (n-C16:1) [periplasm] => 2-Acyl-sn-glycero-3-phosphoethanolamine (n-C16:1) [cytosol]
   Genes: CMLODL_04773 or CMLODL_05498
   MetaNetX MNXR94754

14. 2-Acyl-sn-glycero-3-phosphoethanolamine (n-C18:0) transporter via facilitated diffusion (periplasm) (2AGPE180tipp)
   2-Acyl-sn-glycero-3-phosphoethanolamine (n-C18:0) [periplasm] => 2-Acyl-sn-glycero-3-phosphoethanolamine (n-C18:0) [cytosol]
   Genes: CMLODL_04773 or CMLODL_05498
   MetaNetX MNXR94755

15. 2-Acyl-sn-glycero-3-phosphoethanolamine (n-C18:1) transporter via facilitated diffusion (periplasm) (2AGPE181tipp)
   2-Acyl-sn-glycero-3-phosphoethanolamine (n-C18:1) [periplasm] => 2-Acyl-sn-glycero-3-phosphoethanolamine (n-C18:1) [cytosol]
   Genes: CMLODL_04773 or CMLODL_05498
   MetaNetX MNXR94756

16. 2-Acyl-sn-glycero-3-phosphoglycerol (n-C16:0) transporter via facilitated diffusion (periplasm) (2AGPG160tipp)
   2-Acyl-sn-glycero-3-phosphoglycerol (n-C16:0) [periplasm] => 2-Acyl-sn-glycero-3-phosphoglycerol (n-C16:0) [cytosol]
   Genes: CMLODL_04773 or CMLODL_05498
   MetaNetX MNXR94767

17. 2-Acyl-sn-glycero-3-phosphoglycerol (n-C16:1) transporter via facilitated diffusion (periplasm) (2AGPG161tipp)
   2-Acyl-sn-glycero-3-phosphoglycerol (n-C16:1) [periplasm] => 2-Acyl-sn-glycero-3-phosphoglycerol (n-C16:1) [cytosol]
   Genes: CMLODL_04773 or CMLODL_05498
   MetaNetX MNXR94768

18. 2-Acyl-sn-glycero-3-phosphoglycerol (n-C18:0) transporter via facilitated diffusion (periplasm) (2AGPG180tipp)
   2-Acyl-sn-glycero-3-phosphoglycerol (n-C18:0) [periplasm] => 2-Acyl-sn-glycero-3-phosphoglycerol (n-C18:0) [cytosol]
   Genes: CMLODL_04773 or CMLODL_05498
   MetaNetX MNXR94769

19. 2-Acyl-sn-glycero-3-phosphoglycerol (n-C18:1) transporter via facilitated diffusion (periplasm) (2AGPG181tipp)
   2-Acyl-sn-glycero-3-phosphoglycerol (n-C18:1) [periplasm] => 2-Acyl-sn-glycero-3-phosphoglycerol (n-C18:1) [cytosol]
   Genes: CMLODL_04773 or CMLODL_05498
   MetaNetX MNXR94770

20. 2 ketogluconate transporter (2DHGLCNkt_tpp)
   2-Dehydro-D-gluconate [periplasm] + H+ [periplasm] => 2-Dehydro-D-gluconate [cytosol] + H+ [cytosol]
   MetaNetX MNXR94790

21. DHCINM transport via diffusion   periplasm (34DHCINMtpp)
   3,4-Dihydroxy-trans-cinnamate [periplasm] <=> 3,4-Dihydroxy-trans-cinnamate [cytosol]
   MetaNetX MNXR94832

22. H+/Isovalerate symport (periplasm) (3MBt2pp)
   3-Methylbutanoic acid [periplasm] + H+ [periplasm] => 3-Methylbutanoic acid [cytosol] + H+ [cytosol]
   Genes: CMLODL_02141
   MetaNetX MNXR94916

23. Na+/Isovalerate symport (periplasm) (3MBt4pp)
   3-Methylbutanoic acid [periplasm] + Sodium [periplasm] => 3-Methylbutanoic acid [cytosol] + Sodium [cytosol]
   Genes: CMLODL_02141
   MetaNetX MNXR94917

24. 3,4DHBZ1t LPAREN pp RPAREN (3_4DHBZ1t_pp)
   3,4-Dihydroxybenzoate [periplasm] + H+ [periplasm] => 3,4-Dihydroxybenzoate [cytosol] + H+ [cytosol]
   Genes: CMLODL_05269
   MetaNetX MNXR94984

25. 4 hydroxyphenylacetate transport in via proton symport periplasm (4HOXPACt2pp_1)
   4 Hydroxyphenylacetic acid C8H8O3 [periplasm] + H+ [periplasm] => 4 Hydroxyphenylacetic acid C8H8O3 [cytosol] + H+ [cytosol]
   MetaNetX MNXR137948

26. 4 Hydroxypentanoate transport via Na symport (4HPTNtpp)
   4 Hydroxypentanoate [periplasm] + Sodium [periplasm] => 4 Hydroxypentanoate [cytosol] + Sodium [cytosol]
   Genes: CMLODL_02136

27. 4 Oxopentanoate transport via Na symport (4OXPTNtpp)
   4 Oxopentanoate [periplasm] + Sodium [periplasm] => 4 Oxopentanoate [cytosol] + Sodium [cytosol]
   Genes: CMLODL_02136

28. N-Acetyl-D-glucosamine transport via PEP:Pyr PTS  (periplasm) (ACGAptspp)
   N-Acetyl-D-glucosamine [periplasm] + Phosphoenolpyruvate [cytosol] => N-Acetyl-D-glucosamine 6-phosphate [cytosol] + Pyruvate [cytosol]
   Genes: CMLODL_00121
   MetaNetX MNXR95253

29. Citrate transport via sodium symport  periplasm (ACONCt4pp)
   Cis-Aconitate [periplasm] + Sodium [periplasm] => Cis-Aconitate [cytosol] + Sodium [cytosol]
   Genes: CMLODL_01565 and CMLODL_01566 and CMLODL_01567

30. Cisaconitate transport periplasm (ACONCtupp)
   Cis-Aconitate [periplasm] => Cis-Aconitate [cytosol]
   Genes: CMLODL_01565 and CMLODL_01567
   MetaNetX MNXR95381

31. O-Acetyl-L-serine export via facilitated transport (ACSERtpp)
   O-Acetyl-L-serine [cytosol] => O-Acetyl-L-serine [periplasm]
   Genes: CMLODL_00355 or CMLODL_01426 or CMLODL_03181 or CMLODL_04185 or CMLODL_05387
   Rhea 29659, 29660; MetaNetX MNXR95416

32. Acetate reversible transport via proton symport (periplasm) (ACt2rpp)
   Acetate [periplasm] + H+ [periplasm] => Acetate [cytosol] + H+ [cytosol]
   Genes: CMLODL_02141
   MetaNetX MNXR95429

33. Na+/Acetate symport (periplasm) (ACt4pp)
   Acetate [periplasm] + Sodium [periplasm] => Acetate [cytosol] + Sodium [cytosol]
   Genes: CMLODL_02135 or CMLODL_02141
   MetaNetX MNXR95430

34. Acetate transport in via proton symport (ACt5pp)
   Acetate [periplasm] + 2 H+ [periplasm] => Acetate [cytosol] + 2 H+ [cytosol]
   Genes: CMLODL_01175

35. D-alanyl-D-alanine (DalaDala) transport via ABC system (periplasm) (ALAALAabcpp)
   D-Alanyl-D-alanine [periplasm] + ATP [cytosol] + H2O [cytosol] => ADP [cytosol] + D-Alanyl-D-alanine [cytosol] + H+ [cytosol] + Phosphate [cytosol]
   Genes: CMLODL_00621 or (CMLODL_00616 and CMLODL_00620 and CMLODL_00622 and CMLODL_00772) or (CMLODL_00617 and CMLODL_00620 and CMLODL_00621 and CMLODL_00622) or (CMLODL_00617 and CMLODL_00620 and CMLODL_00622 and CMLODL_00772) or (CMLODL_00616 and CMLODL_00617 and CMLODL_00620 and CMLODL_00622 and CMLODL_00772)
   MetaNetX MNXR95677

36. L-alanine transport via ABC system (periplasm) (ALAabcpp)
   L-Alanine [periplasm] + ATP [cytosol] + H2O [cytosol] => ADP [cytosol] + L-Alanine [cytosol] + H+ [cytosol] + Phosphate [cytosol]
   Genes: (CMLODL_02962 and CMLODL_03246 and CMLODL_05073) or (CMLODL_03487 and CMLODL_03990 and CMLODL_03991 and CMLODL_03992) or (CMLODL_03487 and CMLODL_03990 and CMLODL_03991 and CMLODL_04321) or (CMLODL_02551 and CMLODL_03989 and CMLODL_03990 and CMLODL_03991 and CMLODL_03992) or (CMLODL_03487 and CMLODL_03990 and CMLODL_03991 and CMLODL_03992 and CMLODL_04321)
   MetaNetX MNXR95703

37. Ampicilin transport  periplasm (APCtpp)
   Ampicillin [periplasm] => Ampicillin [cytosol]

38. Arginine/agmatine antiport (periplasm) (ARGAGMt7pp)
   Agmatine [cytosol] + L-Arginine [periplasm] <=> Agmatine [periplasm] + L-Arginine [cytosol]
   Rhea 29651, 29652; MetaNetX MNXR95938

39. L-arginine transport via ABC system (periplasm) (ARGabcpp), EC 3.6.3.21
   L-Arginine [periplasm] + ATP [cytosol] + H2O [cytosol] => ADP [cytosol] + L-Arginine [cytosol] + H+ [cytosol] + Phosphate [cytosol]
   Genes: CMLODL_02645 or CMLODL_04571 or (CMLODL_01481 and CMLODL_04890) or (CMLODL_02645 and CMLODL_02647 and CMLODL_02648 and CMLODL_02649)
   Rhea 29879, 29880; MetaNetX MNXR95952

40. Arsenite efflux via ATP hydrolysis (periplasm) (ASO3t8pp), EC 3.6.3.16
   Arsenite [cytosol] + ATP [cytosol] + H2O [cytosol] => ADP [cytosol] + Arsenite [periplasm] + H+ [cytosol] + Phosphate [cytosol]
   Genes: CMLODL_02375
   Rhea 11348, 11349; MetaNetX MNXR96072

41. Arsenate reversible transport via symport (periplasm) (ASO4rt2rpp)
   Arsenate [periplasm] + H+ [periplasm] => Arsenate [cytosol] + H+ [cytosol]
   MetaNetX MNXR96074

42. L-aspartate transport via ABC system (periplasm) (ASPabcpp), EC 3.6.3.21
   L-Aspartate [periplasm] + ATP [cytosol] + H2O [cytosol] => ADP [cytosol] + L-Aspartate [cytosol] + H+ [cytosol] + Phosphate [cytosol]
   Genes: (CMLODL_04298 and CMLODL_04301) or (CMLODL_04300 and CMLODL_04301) or (CMLODL_04298 and CMLODL_04299 and CMLODL_04301) or (CMLODL_04298 and CMLODL_04300 and CMLODL_04301) or (CMLODL_04298 and CMLODL_04299 and CMLODL_04300 and CMLODL_04301)
   Rhea 29039, 29040; MetaNetX MNXR96103

43. Aspartate transport via proton symport (2 H) (periplasm) (ASPt2_2pp)
   L-Aspartate [periplasm] + 2 H+ [periplasm] => L-Aspartate [cytosol] + 2 H+ [cytosol]
   Genes: CMLODL_01175
   Rhea 29287, 29288; MetaNetX MNXR96104

44. Bicarbonate transport via ABC system (periplasm) (BCT1_syn)
   ATP [cytosol] + H2O [cytosol] + Bicarbonate [periplasm] => ADP [cytosol] + H+ [cytosol] + Bicarbonate [cytosol] + Phosphate [cytosol]
   Genes: CMLODL_03382 and CMLODL_03383 and CMLODL_03435
   MetaNetX MNXR96227

45. Butanesulfonate transport via ABC system (periplasm) (BUTSO3abcpp)
   ATP [cytosol] + Butanesulfonate [periplasm] + H2O [cytosol] => ADP [cytosol] + Butanesulfonate [cytosol] + H+ [cytosol] + Phosphate [cytosol]
   Genes: CMLODL_00879 or CMLODL_00890 or CMLODL_05327 or (CMLODL_00330 and CMLODL_05327) or (CMLODL_00330 and CMLODL_05461) or (CMLODL_01094 and CMLODL_05461) or (CMLODL_01771 and CMLODL_05461) or (CMLODL_02061 and CMLODL_05326) or (CMLODL_04895 and CMLODL_05379) or (CMLODL_02061 and CMLODL_02067 and CMLODL_05326) or (CMLODL_03713 and CMLODL_03867 and CMLODL_04879)
   MetaNetX MNXR96350

46. Butyrate transport via proton symport, reversible (periplasm) (BUTt2rpp)
   Butyrate (n-C4:0) [periplasm] + H+ [periplasm] => Butyrate (n-C4:0) [cytosol] + H+ [cytosol]
   Genes: CMLODL_02141
   MetaNetX MNXR96353

47. Butyrate transport via sodium symport (periplasm) (BUTt4pp)
   Butyrate (n-C4:0) [periplasm] + Sodium [periplasm] => Butyrate (n-C4:0) [cytosol] + Sodium [cytosol]
   Genes: CMLODL_02141
   MetaNetX MNXR96354

48. Cadmium (Cd+2) transport out via proton antiport (periplasm) (CD2t4pp)
   Cadmium [cytosol] + H+ [periplasm] + Potassium [periplasm] => Cadmium [periplasm] + H+ [cytosol] + Potassium [cytosol]
   Genes: CMLODL_02771 or (CMLODL_02770 and CMLODL_02771)
   MetaNetX MNXR96498

49. L-Cysteinylglycine (Cys-Gly) transport via ABC system (periplasm) (CGLYabcpp)
   ATP [cytosol] + Cys Gly [periplasm] + H2O [cytosol] => ADP [cytosol] + Cys Gly [cytosol] + H+ [cytosol] + Phosphate [cytosol]
   Genes: (CMLODL_00616 and CMLODL_00620 and CMLODL_00622 and CMLODL_00772) or (CMLODL_00617 and CMLODL_00620 and CMLODL_00621 and CMLODL_00622) or (CMLODL_00617 and CMLODL_00620 and CMLODL_00622 and CMLODL_00772) or (CMLODL_00616 and CMLODL_00617 and CMLODL_00620 and CMLODL_00622 and CMLODL_00772)
   MetaNetX MNXR96656

50. Choline transport via proton antiport (periplasm) (CHLt3pp)
   Choline [cytosol] + H+ [periplasm] => Choline [periplasm] + H+ [cytosol]
   Genes: CMLODL_02681

51. Chitobiose transport via PEP:Pyr PTS (periplasm) (CHTBSptspp)
   N,N'-diacetylchitobiose [periplasm] + Phosphoenolpyruvate [cytosol] => Diacetylchitobiose-6-phosphate [cytosol] + Pyruvate [cytosol]
   Genes: CMLODL_00121
   MetaNetX MNXR138170

52. Citrate transport via sodium symport  periplasm (CITt4pp_1)
   Citrate [periplasm] + Sodium [periplasm] => Citrate [cytosol] + Sodium [cytosol]
   Genes: CMLODL_01565 and CMLODL_01566 and CMLODL_01567

53. Citrate proton symport periplasm (CITt_kt)
   Citrate [periplasm] + H+ [periplasm] => Citrate [cytosol] + H+ [cytosol]
   Genes: CMLODL_03551
   Rhea 32123, 32124; MetaNetX MNXR96746

54. Citrate transport periplasm (CITtupp)
   Citrate [periplasm] => Citrate [cytosol]
   Genes: CMLODL_01565 and CMLODL_01567
   Rhea 33183, 33184; MetaNetX MNXR96756

55. Chloramphenicol transport via diffusion  periplasm to cytosol (CMt2ppi)
   Chloramphenicol [periplasm] => Chloramphenicol [cytosol]

56. CO2 transporter via diffusion (periplasm) (CO2tpp)
   CO2 [periplasm] <=> CO2 [cytosol]
   Genes: none (spontaneous)
   MetaNetX MNXR96810

57. Cobalt transport out via proton antiporter (periplasm) (COBALTt4pp)
   Co2+ [cytosol] + H+ [periplasm] + Potassium [periplasm] => Co2+ [periplasm] + H+ [cytosol] + Potassium [cytosol]
   Genes: CMLODL_02771 or (CMLODL_02770 and CMLODL_02771)
   MetaNetX MNXR96822

58. Conyferyl alcohol transport via diffusion   periplasm (CONFRLtpp)
   Coniferol [periplasm] <=> Coniferol [cytosol]
   MetaNetX MNXR96848

59. L-carnitine transport via ABC system (periplasm) (CRNabcpp)
   ATP [cytosol] + L-Carnitine [periplasm] + H2O [cytosol] => ADP [cytosol] + L-Carnitine [cytosol] + H+ [cytosol] + Phosphate [cytosol]
   Genes: CMLODL_02362 and CMLODL_02363 and CMLODL_02364
   Rhea 38719, 38720; MetaNetX MNXR96905

60. L-carnitine outward transport (H+ antiport) (CRNt2rpp)
   L-Carnitine [periplasm] + H+ [periplasm] => L-Carnitine [cytosol] + H+ [cytosol]
   Genes: CMLODL_02142
   MetaNetX MNXR96907

61. Cretinine transport via proton symport  reversible  periplasm (CRTNtpp)
   Creatinine [periplasm] + H+ [periplasm] => Creatinine [cytosol] + H+ [cytosol]

62. Crotonobetaine transport via ABC system (periplasm) (CTBTabcpp)
   ATP [cytosol] + Crotonobetaine [periplasm] + H2O [cytosol] => ADP [cytosol] + Crotonobetaine [cytosol] + H+ [cytosol] + Phosphate [cytosol]
   Genes: CMLODL_02362 and CMLODL_02363 and CMLODL_02364
   MetaNetX MNXR96938

63. Cronobetaine outward transport (H+ antiport) (CTBTt2rpp)
   Crotonobetaine [periplasm] + H+ [periplasm] <=> Crotonobetaine [cytosol] + H+ [cytosol]
   Genes: CMLODL_02142
   MetaNetX MNXR96939

64. Copper transport via ABC system (periplasm) (CUabcpp), EC 3.6.3.4
   ATP [cytosol] + Copper [periplasm] + H2O [cytosol] => ADP [cytosol] + Copper [cytosol] + H+ [cytosol] + Phosphate [cytosol]
   Genes: CMLODL_02418
   Rhea 10376, 10377; MetaNetX MNXR96952

65. Cyanate transport via proton symport  periplasm (CYANt2pp)
   Hydrogen cyanide [periplasm] + H+ [periplasm] => Hydrogen cyanide [cytosol] + H+ [cytosol]
   Genes: CMLODL_01049

66. Cyanate transport via proton symport (periplasm) (CYNTt2pp)
   Cyanate [periplasm] + H+ [periplasm] => Cyanate [cytosol] + H+ [cytosol]
   Genes: CMLODL_01049
   Rhea 29231, 29232; MetaNetX MNXR96962

67. Co transport via diffusion (periplasm to cytosol) (Cotpp)
   Carbon monoxide [periplasm] <=> Carbon monoxide [cytosol]
   Genes: none (spontaneous)
   MetaNetX MNXR96863

68. D-alanine transport via ABC peptide transporter (DALAabcpp)
   D-Alanine [periplasm] + ATP [cytosol] + H2O [cytosol] => ADP [cytosol] + D-Alanine [cytosol] + H+ [cytosol] + Phosphate [cytosol]
   Genes: CMLODL_00385 and CMLODL_02551 and CMLODL_03487 and CMLODL_03991 and CMLODL_03992

69. 1-deoxy-d-xyluose transport (DXYLUDtpp)
   1-deoxy-D-xylulose [periplasm] + H+ [periplasm] => 1-deoxy-D-xylulose [cytosol] + H+ [cytosol]
   MetaNetX MNXR97834

70. Ethanesulfonate transport via ABC system (periplasm) (ETHSO3abcpp)
   ATP [cytosol] + Ethanesulfonate [periplasm] + H2O [cytosol] => ADP [cytosol] + Ethanesulfonate [cytosol] + H+ [cytosol] + Phosphate [cytosol]
   Genes: CMLODL_00879 or CMLODL_00890 or CMLODL_05327 or (CMLODL_00330 and CMLODL_05327) or (CMLODL_02061 and CMLODL_05326) or (CMLODL_04895 and CMLODL_05379) or (CMLODL_02061 and CMLODL_02067 and CMLODL_05326) or (CMLODL_03713 and CMLODL_03867 and CMLODL_04879)
   MetaNetX MNXR97977

71. Ethanol reversible transport via diffusion (periplasm) (ETOHtrpp)
   Ethanol [periplasm] <=> Ethanol [cytosol]
   Genes: none (spontaneous)
   Rhea 35267, 35268; MetaNetX MNXR97980

72. Fatty-acid--CoA ligase (pentanoate / valerate transport via vectoral Co-A coupling) (FACOAL50t2pp)
   ATP [cytosol] + CoA [cytosol] + H+ [periplasm] + Pentanoate [periplasm] => AMP [cytosol] + H+ [cytosol] + Diphosphate [cytosol] + Pentanoyl-CoA [cytosol]
   Genes: CMLODL_01776 or CMLODL_02414 or CMLODL_04980
   MetaNetX MNXR99203

73. Formaldehyde transport via diffusion (periplasm) (FALDtpp)
   Formaldehyde [periplasm] <=> Formaldehyde [cytosol]
   Genes: none (spontaneous)
   MetaNetX MNXR99238

74. Iron (III) transport via ABC system (GTP) (periplasm) (FE3Gabcpp)
   Iron (Fe3+) [periplasm] + GTP [cytosol] + H2O [cytosol] => Iron (Fe3+) [cytosol] + GDP [cytosol] + H+ [cytosol] + Phosphate [cytosol]
   Genes: CMLODL_03829
   MetaNetX MNXR99513

75. Enterochelin transport (secretion) (FEENTERtpp)
   Enterochelin [cytosol] + H+ [periplasm] => Enterochelin [periplasm] + H+ [cytosol]
   Genes: CMLODL_01305
   Rhea 29435, 29436; MetaNetX MNXR99550

76. Formamide transport (FOAMtrpp)
   Formamide [cytosol] <=> Formamide [periplasm]
   MetaNetX MNXR99611

77. Fructose transport via PEP:Pyr PTS (f6p generating) (periplasm) (FRUpts2pp)
   D-Fructose [periplasm] + Phosphoenolpyruvate [cytosol] => D-Fructose 6-phosphate [cytosol] + Pyruvate [cytosol]
   Genes: CMLODL_00121
   MetaNetX MNXR99662

78. D-fructose transport via PEP:Pyr PTS (periplasm) (FRUptspp)
   D-Fructose [periplasm] + Phosphoenolpyruvate [cytosol] => D-Fructose 1-phosphate [cytosol] + Pyruvate [cytosol]
   Genes: CMLODL_00121
   MetaNetX MNXR99661

79. Fumarate transport via diffusion in (periplasm) (FUMt1pp)
   Fumarate [periplasm] <=> Fumarate [cytosol]

80. Fumarate transport via proton symport (2 H) (periplasm) (FUMt2_2pp)
   Fumarate [periplasm] + 2 H+ [periplasm] => Fumarate [cytosol] + 2 H+ [cytosol]
   Genes: CMLODL_01175
   Rhea 29331, 29332; MetaNetX MNXR99711

81. Sn-glycerol-3-phosphocholine transport via ABC system (periplasm) (G3PCabcpp)
   ATP [cytosol] + Sn-Glycero-3-phosphocholine [periplasm] + H2O [cytosol] => ADP [cytosol] + Sn-Glycero-3-phosphocholine [cytosol] + H+ [cytosol] + Phosphate [cytosol]
   Genes: (CMLODL_00723 and CMLODL_00724 and CMLODL_00725 and CMLODL_00726) or (CMLODL_00724 and CMLODL_00725 and CMLODL_00726 and CMLODL_05439)
   MetaNetX MNXR99873

82. Sn-glycerol-3-phosphoethanolamine transport via ABC system (periplasm) (G3PEabcpp)
   ATP [cytosol] + Sn-Glycero-3-phosphoethanolamine [periplasm] + H2O [cytosol] => ADP [cytosol] + Sn-Glycero-3-phosphoethanolamine [cytosol] + H+ [cytosol] + Phosphate [cytosol]
   Genes: (CMLODL_00723 and CMLODL_00724 and CMLODL_00725 and CMLODL_00726) or (CMLODL_00724 and CMLODL_00725 and CMLODL_00726 and CMLODL_05439)
   MetaNetX MNXR99883

83. Sn-glycerol-3-phosphoglycerol transport via ABC system (periplasm) (G3PGabcpp)
   ATP [cytosol] + Glycerophosphoglycerol [periplasm] + H2O [cytosol] => ADP [cytosol] + Glycerophosphoglycerol [cytosol] + H+ [cytosol] + Phosphate [cytosol]
   Genes: (CMLODL_00723 and CMLODL_00724 and CMLODL_00725 and CMLODL_00726) or (CMLODL_00724 and CMLODL_00725 and CMLODL_00726 and CMLODL_05439)
   MetaNetX MNXR99885

84. Sn-glycerol-3-phosphoethanolamine transport via ABC system (periplasm) (G3PIabcpp)
   ATP [cytosol] + Sn-Glycero-3-phospho-1-inositol [periplasm] + H2O [cytosol] => ADP [cytosol] + Sn-Glycero-3-phospho-1-inositol [cytosol] + H+ [cytosol] + Phosphate [cytosol]
   Genes: (CMLODL_00723 and CMLODL_00724 and CMLODL_00725 and CMLODL_00726) or (CMLODL_00724 and CMLODL_00725 and CMLODL_00726 and CMLODL_05439)
   MetaNetX MNXR99887

85. Sn-glycerol-3-phosphoserine transport via ABC system (periplasm) (G3PSabcpp)
   ATP [cytosol] + Glycerophosphoserine [periplasm] + H2O [cytosol] => ADP [cytosol] + Glycerophosphoserine [cytosol] + H+ [cytosol] + Phosphate [cytosol]
   Genes: (CMLODL_00723 and CMLODL_00724 and CMLODL_00725 and CMLODL_00726) or (CMLODL_00724 and CMLODL_00725 and CMLODL_00726 and CMLODL_05439)
   MetaNetX MNXR99892

86. D-galacturonate transport via proton symport, reversible (periplasm) (GALURt2rpp)
   D-Galacturonate [periplasm] + H+ [periplasm] => D-Galacturonate [cytosol] + H+ [cytosol]
   Genes: CMLODL_05229 or (CMLODL_03977 and CMLODL_03979)
   MetaNetX MNXR100020

87. D-galactose transport via ABC system (periplasm) (GALabcpp), EC 3.6.3.17
   ATP [cytosol] + D-Galactose [periplasm] + H2O [cytosol] => ADP [cytosol] + D-Galactose [cytosol] + H+ [cytosol] + Phosphate [cytosol]
   Genes: CMLODL_01227
   MetaNetX MNXR100023

88. GAproton symport transport (GAt2pp)
   Gallic acid [periplasm] + H+ [periplasm] => Gallic acid [cytosol] + H+ [cytosol]
   Rhea 36471, 36472; MetaNetX MNXR100049

89. D-glucuronate transport via proton symport, reversible (periplasm) (GLCURt2rpp)
   D-Glucuronate [periplasm] + H+ [periplasm] => D-Glucuronate [cytosol] + H+ [cytosol]
   Genes: CMLODL_05229 or (CMLODL_03977 and CMLODL_03979)
   Rhea 28955, 28956; MetaNetX MNXR100234

90. D-glucose transport via ABC system (periplasm) (GLCabcpp), EC 3.6.3.17
   ATP [cytosol] + D-Glucose [periplasm] + H2O [cytosol] => ADP [cytosol] + D-Glucose [cytosol] + H+ [cytosol] + Phosphate [cytosol]
   Genes: CMLODL_01227 or CMLODL_05181
   MetaNetX MNXR100236

91. D-glucose transport via PEP:Pyr PTS (periplasm) (GLCptspp)
   D-Glucose [periplasm] + Phosphoenolpyruvate [cytosol] => D-Glucose 6-phosphate [cytosol] + Pyruvate [cytosol]
   Genes: CMLODL_00121
   MetaNetX MNXR100237

92. L-glutamine transport via ABC system (periplasm) (GLNabcpp), EC 3.6.3.21
   ATP [cytosol] + L-Glutamine [periplasm] + H2O [cytosol] => ADP [cytosol] + L-Glutamine [cytosol] + H+ [cytosol] + Phosphate [cytosol]
   Genes: CMLODL_01479 or CMLODL_04890 or (CMLODL_01481 and CMLODL_04890)
   Rhea 29895, 29896; MetaNetX MNXR100258

93. L-glutamate transport via ABC system (periplasm) (GLUabcpp), EC 3.6.3.21
   ATP [cytosol] + L-Glutamate [periplasm] + H2O [cytosol] => ADP [cytosol] + L-Glutamate [cytosol] + H+ [cytosol] + Phosphate [cytosol]
   Genes: (CMLODL_04298 and CMLODL_04301) or (CMLODL_04300 and CMLODL_04301) or (CMLODL_04298 and CMLODL_04299 and CMLODL_04301) or (CMLODL_04298 and CMLODL_04300 and CMLODL_04301) or (CMLODL_04298 and CMLODL_04299 and CMLODL_04300 and CMLODL_04301)
   Rhea 29035, 29036; MetaNetX MNXR100299

94. L-glutamate transport via proton symport, reversible (periplasm) (GLUt2rpp)
   L-Glutamate [periplasm] + H+ [periplasm] => L-Glutamate [cytosol] + H+ [cytosol]
   Genes: CMLODL_03644 and CMLODL_03645
   MetaNetX MNXR100300

95. Na+/glutamate symport (periplasm) (GLUt4pp)
   L-Glutamate [periplasm] + Sodium [periplasm] => L-Glutamate [cytosol] + Sodium [cytosol]
   Genes: CMLODL_03644 and CMLODL_03645
   Rhea 29031, 29032; MetaNetX MNXR100285

96. Sn-Glycerol 2-phosphate transport via ABC system (periplasm) (GLYC2Pabcpp)
   ATP [cytosol] + Glycerol 2-phosphate [periplasm] + H2O [cytosol] => ADP [cytosol] + Glycerol 2-phosphate [cytosol] + H+ [cytosol] + Phosphate [cytosol]
   Genes: CMLODL_00723 and CMLODL_00724 and CMLODL_00725 and CMLODL_00726
   Rhea 34759, 34760; MetaNetX MNXR100318

97. Sn-Glycerol 3-phosphate transport via ABC system (periplasm) (GLYC3Pabcpp), EC 3.6.3.20
   ATP [cytosol] + Glycerol 3-phosphate [periplasm] + H2O [cytosol] => ADP [cytosol] + Glycerol 3-phosphate [cytosol] + H+ [cytosol] + Phosphate [cytosol]
   Genes: (CMLODL_00723 and CMLODL_00724 and CMLODL_00725 and CMLODL_00726) or (CMLODL_00724 and CMLODL_00725 and CMLODL_00726 and CMLODL_05439)
   Rhea 21668, 21669; MetaNetX MNXR100320

98. Glycolate transport via sodium symport (periplasm) (GLYCLTt4pp)
   Glycolate [periplasm] + Sodium [periplasm] => Glycolate [cytosol] + Sodium [cytosol]
   Genes: CMLODL_02135
   MetaNetX MNXR100335

99. Glycerol transport via channel (periplasm) (GLYCtpp)
   Glycerol [cytosol] <=> Glycerol [periplasm]
   Genes: none (spontaneous)
   Rhea 29675, 29676; MetaNetX MNXR100343

100. Guanosine transport out via proton antiport (periplasm) (GSNt3pp)
   Guanosine [cytosol] + H+ [periplasm] => Guanosine [periplasm] + H+ [cytosol]
   Genes: CMLODL_03589

101. Bicarbonate transport (Na/HCO3 cotransport periplasme) (H2CO3_NAt_syn)
   Bicarbonate [periplasm] + Sodium [periplasm] => Bicarbonate [cytosol] + Sodium [cytosol]
   Genes: CMLODL_00211
   MetaNetX MNXR100485

102. H2O transport via diffusion (periplasm) (H2Otpp)
   H2O [periplasm] <=> H2O [cytosol]
   Genes: CMLODL_05048 (can also be spontaneous)
   Rhea 29667, 29668; MetaNetX MNXR98641

103. Hydrogen transport diffusion (periplasm) (H2tpp)
   Hydrogen [periplasm] <=> Hydrogen [cytosol]
   Genes: none (spontaneous)
   MetaNetX MNXR100495

104. S 3 Hydroxyacetylthio acid transport diffusion C40   periplasm (HAT40tpp)
   3 Hydroxy 4 acetylthiobutanoic acid [periplasm] <=> 3 Hydroxy 4 acetylthiobutanoic acid [cytosol]

105. L-histidine transport via ABC system (periplasm) (HISabcpp), EC 3.6.3.21
   ATP [cytosol] + H2O [cytosol] + L-Histidine [periplasm] => ADP [cytosol] + H+ [cytosol] + L-Histidine [cytosol] + Phosphate [cytosol]
   Genes: CMLODL_02645 or (CMLODL_02645 and CMLODL_02649) or (CMLODL_02649 and CMLODL_04571) or (CMLODL_02962 and CMLODL_03246 and CMLODL_05073)
   Rhea 29891, 29892; MetaNetX MNXR100644

106. H+/K+ gastric/non-gastric P-ATPase and ABC ATPase (periplasm) (HKtpp), EC 3.6.3.10, 3.6.3.12
   ATP [cytosol] + H2O [cytosol] + Potassium [periplasm] => ADP [cytosol] + H+ [periplasm] + Potassium [cytosol] + Phosphate [cytosol]
   Genes: CMLODL_03908
   Rhea 16777, 16778; MetaNetX MNXR100657

107. 3-(3-hydroxyphenyl)propionate transport via proton symport, reversible (periplasm) (HPPPNt2rpp)
   3-(3-hydroxy-phenyl)propionate [periplasm] + H+ [periplasm] => 3-(3-hydroxy-phenyl)propionate [cytosol] + H+ [cytosol]
   Rhea 28907, 28908; MetaNetX MNXR100696

108. Citrate transport via sodium symport  periplasm (ICITt4pp)
   Isocitrate [periplasm] + Sodium [periplasm] => Isocitrate [cytosol] + Sodium [cytosol]
   Genes: CMLODL_01565 and CMLODL_01566 and CMLODL_01567

109. Isocitrate transport in via proton symport (ICITt_kt)
   H+ [periplasm] + Isocitrate [periplasm] => H+ [cytosol] + Isocitrate [cytosol]
   Genes: CMLODL_03551
   MetaNetX MNXR100787

110. Isocitrate transport periplasm (ICITtupp)
   Isocitrate [periplasm] => Isocitrate [cytosol]
   Genes: CMLODL_01565 and CMLODL_01567
   MetaNetX MNXR100788

111. L-isoleucine transport via ABC system (periplasm) (ILEabcpp)
   ATP [cytosol] + H2O [cytosol] + L-Isoleucine [periplasm] => ADP [cytosol] + H+ [cytosol] + L-Isoleucine [cytosol] + Phosphate [cytosol]
   Genes: (CMLODL_03487 and CMLODL_03990 and CMLODL_03991 and CMLODL_03992) or (CMLODL_03487 and CMLODL_03990 and CMLODL_03991 and CMLODL_04321) or (CMLODL_00385 and CMLODL_02551 and CMLODL_03487 and CMLODL_03991 and CMLODL_03992) or (CMLODL_01843 and CMLODL_03990 and CMLODL_04315 and CMLODL_04317 and CMLODL_04319) or (CMLODL_02551 and CMLODL_03989 and CMLODL_03990 and CMLODL_03991 and CMLODL_03992) or (CMLODL_03487 and CMLODL_03990 and CMLODL_03991 and CMLODL_03992 and CMLODL_04321)
   Rhea 29819, 29820; MetaNetX MNXR100821

112. Indole transport via proton symport, irreversible (periplasm) (INDOLEt2pp)
   H+ [periplasm] + Indole [periplasm] => H+ [cytosol] + Indole [cytosol]
   Genes: CMLODL_01489 or CMLODL_03192 or (CMLODL_01439 and CMLODL_03192) or (CMLODL_03191 and CMLODL_03192) or (CMLODL_01439 and CMLODL_03191 and CMLODL_03192)
   Rhea 29227, 29228; MetaNetX MNXR100835

113. Inosine transport out via proton antiport (perisplasm) (INSt3pp)
   H+ [periplasm] + Inosine [cytosol] => H+ [cytosol] + Inosine [periplasm]
   Genes: CMLODL_03589

114. Isethionate transport via ABC system (periplasm) (ISETACabcpp)
   ATP [cytosol] + H2O [cytosol] + Isethionic acid [periplasm] => ADP [cytosol] + H+ [cytosol] + Isethionic acid [cytosol] + Phosphate [cytosol]
   Genes: CMLODL_00879 or CMLODL_00890 or CMLODL_05327 or (CMLODL_00330 and CMLODL_05327) or (CMLODL_00330 and CMLODL_05461) or (CMLODL_01094 and CMLODL_05461) or (CMLODL_01771 and CMLODL_05461) or (CMLODL_02061 and CMLODL_05326) or (CMLODL_04895 and CMLODL_05379) or (CMLODL_02061 and CMLODL_02067 and CMLODL_05326) or (CMLODL_03713 and CMLODL_03867 and CMLODL_04879)
   MetaNetX MNXR100880

115. KDO(2)-lipid IV A transport via ABC system (periplasm) (K2L4Aabcpp)
   ATP [cytosol] + H2O [cytosol] + KDO(2)-lipid IV(A) [cytosol] => ADP [cytosol] + H+ [cytosol] + KDO(2)-lipid IV(A) [periplasm] + Phosphate [cytosol]
   Genes: CMLODL_02802 or CMLODL_03680
   Rhea 35247, 35248; MetaNetX MNXR100899

116. Lactose transport via proton aniport (periplasm) (LCTSt3ipp)
   H+ [periplasm] + Lactose [cytosol] => H+ [cytosol] + Lactose [periplasm]
   Genes: CMLODL_00446 or CMLODL_01394 or CMLODL_02565
   Rhea 28863, 28864; MetaNetX MNXR101026

117. L-cysteate transport via ABC system (periplasm) (LCYSTabcpp)
   L-Cysteate [periplasm] + ATP [cytosol] + H2O [cytosol] => L-Cysteate [cytosol] + ADP [cytosol] + H+ [cytosol] + Phosphate [cytosol]
   Genes: CMLODL_00879 or (CMLODL_03713 and CMLODL_03867 and CMLODL_04879)
   MetaNetX MNXR101033

118. D-Malate transport via proton symport (2 H) (periplasm) (MALDt2_2pp)
   2 H+ [periplasm] + D-Malate [periplasm] => 2 H+ [cytosol] + D-Malate [cytosol]
   Genes: CMLODL_01175
   Rhea 28715, 28716; MetaNetX MNXR101340

119. Maltohexaose transport via ABC system (periplasm) (MALTHXabcpp)
   ATP [cytosol] + H2O [cytosol] + Maltohexaose [periplasm] => ADP [cytosol] + H+ [cytosol] + Maltohexaose [cytosol] + Phosphate [cytosol]
   Genes: CMLODL_05181
   MetaNetX MNXR101353

120. Maltose transport via ABC system (periplasm) (MALTabcpp), EC 3.6.3.19
   ATP [cytosol] + H2O [cytosol] + Maltose [periplasm] => ADP [cytosol] + H+ [cytosol] + Maltose [cytosol] + Phosphate [cytosol]
   Genes: CMLODL_05181
   Rhea 22132, 22133; MetaNetX MNXR101362

121. Maltose transport via PEP:Pyr PTS (periplasm) (MALTptspp)
   Maltose [periplasm] + Phosphoenolpyruvate [cytosol] => Maltose 6'-phosphate [cytosol] + Pyruvate [cytosol]
   Genes: CMLODL_00121
   MetaNetX MNXR101363

122. Malate transport via proton symport (2 H) (periplasm) (MALt2_2pp)
   2 H+ [periplasm] + L-Malate [periplasm] => 2 H+ [cytosol] + L-Malate [cytosol]
   Genes: CMLODL_01175
   Rhea 29339, 29340; MetaNetX MNXR101370

123. D-mannose transport via PEP:Pyr PTS (periplasm) (MANptspp)
   D-Mannose [periplasm] + Phosphoenolpyruvate [cytosol] => D-Mannose 6-phosphate [cytosol] + Pyruvate [cytosol]
   Genes: CMLODL_00121
   MetaNetX MNXR101401

124. Methanol reversible transport via diffusion (periplasm) (MEOHtrpp)
   Methanol [periplasm] <=> Methanol [cytosol]
   Genes: none (spontaneous)
   Rhea 34871, 34872; MetaNetX MNXR101464

125. Magnesium transport in via proton symport (periplasm) (MGt2pp)
   H+ [periplasm] + Magnesium [periplasm] => H+ [cytosol] + Magnesium [cytosol]
   Genes: CMLODL_00086
   MetaNetX MNXR101553

126. Manganese (Mn+2) transport in via proton symport (periplasm) (MNt2pp)
   H+ [periplasm] + Manganese [periplasm] => H+ [cytosol] + Manganese [cytosol]
   Genes: CMLODL_01458
   Rhea 29007, 29008; MetaNetX MNXR101681